Carbohydrate Metabolism in an organism or community that the file does not name
Subsystem of SRR9206395.asm1 (Gibbons-Lab/2021_microbiome_course_data), a genome-scale metabolic model of an organism or community that the file does not name. It holds 6 reactions and 3 genes.
The model file names no subsystems; reactions are grouped by the subsystem or pathway that their identifiers have in BiGG, VMH, KEGG or MetaCyc, so a group may be only a fragment of its pathway.

1. Acetate CoA ligase AMP-forming
   Acetate + ATP => Acetyl adenylate + Diphosphate  (cytosol)
   Genes: k141_25_281

2. Acetyl adenylate CoA ligase AMP-forming
   Acetyl adenylate + Coenzyme A <=> Acetyl-CoA + AMP  (cytosol)
   Genes: k141_25_281

3. Alpha-D-Glucose 1-epimerase
   D-Glucose <=> Beta-D-Glucose  (cytosol)

4. ATP D-glucose 6-phosphotransferase
   ATP + Beta-D-Glucose => ADP + Beta D glucose 6 phosphate + H+  (cytosol)
   Genes: k141_25_251

5. Aldose 1-epimerase, EC 5.1.3.3
   Alpha D-glucose <=> D-Glucose  (cytosol)
   Genes: k141_4_52

6. Hexokinase (D-glucose:ATP)
   ATP + D-Glucose => ADP + D-Glucose 6-phosphate + H+  (cytosol)
   Genes: k141_25_251

Genes: k141_25_281, k141_25_251, k141_4_52